One subsystem of SRR9274826.asm1 (Gibbons-Lab/2021_microbiome_course_data), a genome-scale metabolic model of an organism or community that the file does not name: 13 reactions and 18 genes.
The model file names no subsystems; reactions are grouped by the subsystem or pathway that their identifiers have in BiGG, VMH, KEGG or MetaCyc, so a group may be only a fragment of its pathway.

- ADP [cytosol] + 4 H+ [periplasm] + Phosphate [cytosol] <=> ATP [cytosol] + H2O [cytosol] + 3 H+ [cytosol]. ATP synthase (four protons for one ATP) (periplasm) (EC 3.6.3.14), encoded by (k141_46_13 and k141_46_7 and k141_46_9) or (k141_46_7 and k141_46_8 and k141_46_9) or (k141_46_13 and k141_46_7 and k141_46_8 and k141_46_9).
- ATP [cytosol] + Calcium [extracellular space] + H2O [cytosol] => ADP [cytosol] + Calcium [cytosol] + H+ [cytosol] + Phosphate [cytosol]. Calcium transport via ABC system (EC 3.6.3.8), encoded by k141_0_24 or k141_18_68.
- 2 H+ [cytosol] + Menaquinol 8 [cytosol] + 0.5 O2 [cytosol] => H2O [cytosol] + 2 H+ [periplasm] + Menaquinone 8 [cytosol]. Cytochrome oxidase bd (menaquinol-8: 2 protons) (periplasm), encoded by k141_21_2 and k141_66_23.
- H+ + NADH + Ubiquinone-8 => NAD+ + Ubiquinol-8 in the cytosol. NADH dehydrogenase (ubiquinone-8 ), encoded by k141_45_22.
- H+ + NADPH + Ubiquinone-8 => NADP+ + Ubiquinol-8 in the cytosol. NADPH Quinone Reductase (Ubiquinone-8), encoded by k141_45_22.
- NAD+ + NADPH => NADH + NADP+ in the cytosol. NAD transhydrogenase (EC 1.6.1.1, 1.6.1.2, 1.6.1.3), encoded by k141_60_83 or (k141_60_83 and k141_60_85) or (k141_60_83 and k141_60_84 and k141_60_85).
- ATP + Phosphate => ADP + Diphosphate in the cytosol. Polyphosphate kinase, encoded by k141_22_15 or k141_26_57.
- ATP + Diphosphate => ADP + Inorganic triphosphate in the cytosol. Polyphosphate kinase, encoded by k141_22_15 or k141_26_57.
- FADH2 + Ubiquinone-8 => FAD + Ubiquinol-8 in the cytosol. Succinate dehyrdogenase, encoded by k141_25_15.
- Ubiquinone-8 + Succinate => Fumarate + Ubiquinol-8 in the cytosol. Succinate dehydrogenase (irreversible), encoded by k141_25_15.
- Ubiquinol-8 [cytosol] + Tetrathionate [periplasm] => 2 H+ [periplasm] + Ubiquinone-8 [cytosol] + 2 Thiosulfate [periplasm]. Tetrathionate Dehydrogenase ubiquinone 8  periplasm, no gene assigned.
- 2 H+ [periplasm] + NADH [cytosol] + NADP+ [cytosol] => 2 H+ [cytosol] + NAD+ [cytosol] + NADPH [cytosol]. NAD(P) transhydrogenase (periplasm) (EC 1.6.1.1), encoded by k141_60_83 and k141_60_85.
- H+ + NADPH + Oxidized thioredoxin => NADP+ + Reduced thioredoxin in the cytosol. Thioredoxin reductase (NADPH) (EC 1.6.4.5, 1.8.1.9), encoded by k141_40_11 or k141_40_44 or k141_58_21 or (k141_40_44 and k141_58_21).

Subsystem: Oxidative Phosphorylation